One subsystem of KBase model GCF_000233715.2, a genome-scale metabolic model of Desulfoscipio gibsoniae DSM 7213: 10 reactions and 11 genes.
The model file names no subsystems; reactions are grouped by the subsystem or pathway that their identifiers have in BiGG, VMH, KEGG or MetaCyc, so a group may be only a fragment of its pathway.

1. 5-Amino-2-oxopentanoate:2-oxoglutarate aminotransferase, EC 2.6.1.9
   2-Oxoglutarate + L-histidinol-phosphate ⇌ L-Glutamate + imidazole acetol-phosphate  (cytosol)
   Genes: DESGI_RS11765 and DESGI_RS15280

2. 1-(5-phospho-D-ribosyl)-ATP:diphosphate phospho-alpha-D-ribosyl-transferase, EC 2.4.2.17
   ATP + PRPP → PPi + H+ + Phosphoribosyl-ATP  (cytosol)
   Genes: DESGI_RS15960

3. Phosphoribosyl-ATP pyrophosphohydrolase, EC 3.6.1.31
   H2O + Phosphoribosyl-ATP → PPi + 2 H+ + Phosphoribosyl-AMP  (cytosol)
   Genes: DESGI_RS11740

4. 1-(5-phospho-D-ribosyl)-AMP 1,6-hydrolase, EC 3.5.4.19
   H2O + Phosphoribosyl-AMP ⇌ phosphoribosylformiminoaicar-phosphate  (cytosol)
   Genes: DESGI_RS11740

5. N-(5'-Phospho-D-ribosylformimino)-5-amino-1- (5''-phospho-D-ribosyl)-4-imidazolecarboxamide ketol-isomerase, EC 5.3.1.16
   H+ + phosphoribosylformiminoaicar-phosphate ⇌ phosphoribulosylformimino-AICAR-phosphate  (cytosol)
   Genes: DESGI_RS11750

6. Imidazole-glycerol-3-phosphate synthase, EC 2.4.2.-, 4.1.3.-, 4.3.2.10
   L-Glutamine + phosphoribulosylformimino-AICAR-phosphate → L-Glutamate + 2 H+ + D-erythro-imidazol-glycerol-phosphate + AICAR  (cytosol)
   Genes: DESGI_RS11755 and DESGI_RS11745 and DESGI_RS22260

7. D-erythro-1-(Imidazol-4-yl)glycerol 3-phosphate hydro-lyase, EC 4.2.1.19
   D-erythro-imidazol-glycerol-phosphate → H2O + imidazole acetol-phosphate  (cytosol)
   Genes: DESGI_RS11760

8. L-Histidinol-phosphate phosphohydrolase, EC 3.1.3.15
   H2O + L-histidinol-phosphate → Phosphate + L-Histidinol  (cytosol)
   Genes: DESGI_RS17425

9. L-Histidinol:NAD+ oxidoreductase, EC 1.1.1.23
   NAD + L-Histidinol ⇌ NADH + H+ + L-Histidinal  (cytosol)
   Genes: DESGI_RS11770

10. L-Histidinal:NAD+ oxidoreductase, EC 1.1.1.23
   H2O + NAD + L-Histidinal → NADH + 2 H+ + L-Histidine  (cytosol)
   Genes: DESGI_RS11770

Genes: DESGI_RS11765, DESGI_RS15280, DESGI_RS15960, DESGI_RS17425, DESGI_RS11770, DESGI_RS11740, DESGI_RS11750, DESGI_RS11755, DESGI_RS11745, DESGI_RS22260, DESGI_RS11760

Subsystem: Histidine metabolism